Bacterial chemotaxis - Roseateles sp. L2-2
KEGG pathway rog02030
Organism: Roseateles sp. L2-2 (Prokaryotes > Bacteria > Betaproteobacteria > Roseateles)
Genes are placed on KEGG's reference pathway by orthology. The organism may not use every step.
Only part of this genome's gene assignments is listed here.
Class: Cellular Processes > Cell motility

Chemotaxis is the process by which cells sense chemical gradients in their environment and then move towards more favorable conditions. In chemotaxis, events at the receptors control autophosphorylation of the CheA histidine kinase, and the phosphohistidine is the substrate for the response regulator CheY, which catalyzes the transfer of the phosphoryl group to a conserved aspartate. The resulting CheY-P can interact with the switch mechanism in the motor. This interaction causes a change in behavior, such as in direction or speed of rotation of flagella.

Interactions and regulation (reference wiring, genes placed by orthology)
* ACQZ13_08445 [cheA] activates ACQZ13_04935 [cheBR] by phosphorylation.
* ACQZ13_04935 [cheBR] activates and inhibits ACQZ13_21000 [mcp] group (ACQZ13_21000 [mcp], ACQZ13_22380 [mcp], ACQZ13_24080 [mcp], ACQZ13_06155 [tar]) by demethylation.
* ACQZ13_21000 [mcp] group activates ACQZ13_08445 [cheA].
* cheD activates ACQZ13_21000 [mcp] group.
* ACQZ13_04935 [cheBR] activates and inhibits ACQZ13_21000 [mcp] group by methylation.
* Maltose activates malE.
* malE activates ACQZ13_06155 [tar].
* ACQZ13_06155 [tar] activates ACQZ13_08445 [cheA].
* L-Aspartate activates ACQZ13_06155 [tar].

Genes
* motA (ACQZ13_08630): chemotaxis protein MotA [K02556]
* motA (ACQZ13_11045): chemotaxis protein MotA [K02556]
* ACQZ13_21000: methyl-accepting chemotaxis protein [K03406]
* ACQZ13_22380: methyl-accepting chemotaxis protein [K03406]
* ACQZ13_24080: methyl-accepting chemotaxis protein [K03406]
* ACQZ13_08445: chemotaxis protein CheA [K03407; EC 2.7.13.3]
* cheD (ACQZ13_10540): chemotaxis protein CheD [K03411; EC 3.5.1.44]
* ACQZ13_06155: methyl-accepting chemotaxis protein [K05875]
* malE (ACQZ13_19740): maltose/maltodextrin transport system substrate-binding protein [K10108]
* ACQZ13_04935: CheR family methyltransferase [K13924; EC 2.1.1.80, 3.1.1.61]
